One subsystem of AGORA2 Staphylococcus aureus A5948, a genome-scale metabolic model of Staphylococcus aureus A5948, version 2.01: 3 reactions and 1 gene.

1. Myo-Inositol 1-Phosphatase, EC 3.1.3.25
   H2O + 1D-myo-inositol 1-phosphate(2-) -> myo-inositol + phosphate  (cytosol)
   Genes: SAGG_RS13415
   Rhea 27673; KEGG R01185; MetaNetX MNXR101570

2. Myo-Inositol 3-Phosphatase, EC 3.1.3.25
   H2O + 1D-myo-inositol 3-phosphate(2-) -> myo-inositol + phosphate  (cytosol)
   Genes: SAGG_RS13415
   Rhea 30742; KEGG R01187; MetaNetX MNXR101574

3. Myo-Inositol 4-Phosphatase, EC 3.1.3.25
   H2O + 1D-myo-inositol 4-phosphate(2-) -> myo-inositol + phosphate  (cytosol)
   Genes: SAGG_RS13415
   Rhea 30738; KEGG R01186; MetaNetX MNXR101579

Subsystem: Inositol phosphate metabolism